One subsystem of ClAceto2 (MartinsMednis/ModeRator), a genome-scale metabolic model of Clostridium acetobutylicum ATCC 824: 10 reactions and 9 genes.

1. Succinyl-CoA:L-homoserine O-succinyltransferase, EC 2.3.1.46
   Succinyl-CoA + L-Homoserine <=> CoA + 0.01 H+ + O-Succinyl-L-homoserine  (cytoplasm)
   Genes: CAC1825

2. O-Succinyl-L-homoserine succinate-lyase (deaminating, EC 2.5.1.48
   H2O + 0.03 H+ + O-Succinyl-L-homoserine <=> NH3 + Succinate + 2-Oxobutanoate  (cytoplasm)
   Genes: CAC0390|CAC0930

3. O-Succinyl-L-homoserine succinate-lyase (adding cysteine), EC 2.5.1.48
   L-Cysteine + O-Succinyl-L-homoserine <=> Succinate + 0.96 H+ + Cystathionine  (cytoplasm)
   Genes: CAC0390|CAC0930

4. L-cystathionine L-homocysteine-lyase (deaminating pyruvate-forming), EC 4.4.1.8
   H2O + H+ + Cystathionine => NH3 + Pyruvate + L-Homocysteine  (cytoplasm)
   Genes: CAC0391

5. S-Adenosyl-L-homocysteine hydrolase, EC 3.3.1.1
   H2O + S-Adenosyl-L-homocysteine + 0.02 H+ <=> L-Homocysteine + Adenosine  (cytoplasm)
   Genes: Unassigned

6. S-Adenosyl-L-methionine:L-homocysteine S-methyltransferase, EC 2.1.1.10
   S-Adenosyl-L-methionine + L-Homocysteine <=> S-Adenosyl-L-homocysteine + L-Methionine + 2 H+  (cytoplasm)
   Genes: CAC3348

7. S-Adenosyl-L-homocysteine homocysteinylribohydrolase, EC 3.2.2.9
   H2O + S-Adenosyl-L-homocysteine + 0.03 H+ => Adenine + S-Ribosyl-L-homocysteine  (cytoplasm)
   Genes: CAC2117

8. S-(5-deoxy-D-ribos-5-yl)-L-homocysteine homocysteine-lyase, EC 4.4.1.21
   H2O + 0.01 H+ + S-Ribosyl-L-homocysteine <=> D-Ribose + L-Homocysteine  (cytoplasm)
   Genes: CAC2942

9. 5-Methyltetrahydrofolate:L-homocysteine S-methyltransferase, EC 2.1.1.13
   0.01 H+ + L-Homocysteine + 5-Methyltetrahydrofolate <=> L-Methionine + Tetrahydrofolate  (cytoplasm)
   Genes: CAC0578

10. ATP:L-methionine S-adenosyltransferase, EC 2.5.1.6
   H2O + ATP + L-Methionine + 1.09 H+ => Orthophosphate + Diphosphate + S-Adenosyl-L-methionine  (cytoplasm)
   Genes: CAC2856

Subsystem: Methionine metabolism